Ubiquinone and other terpenoid-quinone biosynthesis in Citrifermentans bemidjiense Bem
Subsystem of KBase model GCF_000020725.1, a genome-scale metabolic model of Citrifermentans bemidjiense Bem. It holds 11 reactions and 2 genes.
The model file names no subsystems; reactions are grouped by the subsystem or pathway that their identifiers have in BiGG, VMH, KEGG or MetaCyc, so a group may be only a fragment of its pathway.

- 2-Oxoglutarate + L-Tyrosine <-> L-Glutamate + p-hydroxyphenylpyruvate in the cytosol. L-Tyrosine:2-oxoglutarate aminotransferase (EC 2.6.1.1, 2.6.1.5, 2.6.1.57), encoded by GBEM_RS16395 or GBEM_RS16395 or GBEM_RS01185. KEGG R00734.
- S-Adenosyl-L-methionine + 2-Octaprenyl-6-hydroxyphenol -> S-Adenosyl-homocysteine + H+ + 2-Octaprenyl-6-methoxyphenol in the cytosol. S-adenosyl-L-methionine:3-(all-trans-octaprenyl)benzene-1,2-diol 2-O-methyltransferase (EC 2.1.1.222), no gene assigned. KEGG R04988.
- S-Adenosyl-L-methionine + 2-Octaprenyl-6-methoxy-1,4-benzoquinone -> S-Adenosyl-homocysteine + H+ + 2-Octaprenyl-3-methyl-6-methoxy-1,4-benzoquinone in the cytosol. rxn03397_c0 (EC 2.1.1.201), no gene assigned. KEGG R04990.
- NADPH + O2 + H+ + 2-Octaprenyl-3-methyl-6-methoxy-1,4-benzoquinone -> H2O + NADP + 2-Octaprenyl-3-methyl-5-hydroxy-6-methoxy-1,4-benzoquinone in the cytosol. 2-Octaprenyl-3-methyl-6-methoxy-1,4-benzoquinone ,NADPH2:oxygen oxidoreductase (EC 1.14.13.-), no gene assigned. KEGG R06146.
- S-Adenosyl-L-methionine + 2-Octaprenyl-3-methyl-5-hydroxy-6-methoxy-1,4-benzoquinone -> S-Adenosyl-homocysteine + H+ + Ubiquinone-8 in the cytosol. 3-demethylubiquinone-9 3-o-methyltransferase (EC 2.1.1.64), no gene assigned. KEGG R05614.
- SHCHC -> H2O + Succinylbenzoate in the cytosol. (1R,6R)-6-hydroxy-2-succinylcyclohexa-2,4-diene-1-carboxylate hydrolyase (2-succinylbenzoate-forming) (EC 4.2.1.113), no gene assigned. KEGG R04031.
- ATP + CoA + Succinylbenzoate -> PPi + AMP + H+ + Succinylbenzoyl-CoA in the cytosol. O-Succinylbenzoate:CoA ligase (AMP-forming) (EC 6.2.1.26), no gene assigned. KEGG R04030.
- Succinylbenzoyl-CoA -> CoA + 1-4-Dihydroxy-2-naphthoate in the cytosol. O-Succinylbenzoyl-CoA 1,4-dihydroxy-2-naphthoate-lyase (EC 4.1.3.36), no gene assigned. KEGG R04150.
- 4-Hydroxybenzoate + Farnesylfarnesylgeraniol -> PPi + H+ + 3-Octaprenyl-4-hydroxybenzoate in the cytosol. all-trans-octaprenyl-diphosphate:4-hydroxybenzoate 3-octaprenyltransferase (EC 2.5.1.-, 2.5.1.39), no gene assigned. KEGG R05615.
- H+ + 3-Octaprenyl-4-hydroxybenzoate -> CO2 + 2-Octaprenylphenol in the cytosol. 3-octaprenyl-4-hydroxybenzoate carboxy-lyase (EC 4.1.1.-), no gene assigned. KEGG R04986.
- Chorismate -> Isochorismate in the cytosol. Chorismate hydroxymutase (EC 5.4.4.2, 5.4.99.6), no gene assigned. KEGG R01717.